One subsystem of Model Exported from COBRA Toolbox (emilpaulitz/PCM), a genome-scale metabolic model of an organism or community that the file does not name: 7 reactions and 10 genes.

- H2O, water [cytosol] + [GP0101] PC(16:0/18:2(9Z,12Z)) [outerChloroplastEnvelopeMembrane] → Choline [cytosol] + H+, proton [cytosol] + [GP1001] PA(16:0/18:2(9Z,12Z)), eukaryotic [outerChloroplastEnvelopeMembrane]. phospholipase D (EC 3.1.4.4), encoded by lcl_NC_048439.1_prot_XP_034695169.1_815.
- H2O, water [cytosol] + [GP0101] PC(18:1(9Z)_18:2(9Z,12Z)) [outerChloroplastEnvelopeMembrane] → Choline [cytosol] + H+, proton [cytosol] + [GP1001] PA(18:1(9Z)_18:2(9Z,12Z)) [outerChloroplastEnvelopeMembrane]. phospholipase D (EC 3.1.4.4), encoded by lcl_NC_048439.1_prot_XP_034695169.1_815.
- H2O, water [cytosol] + [GP0101] PC(18:2(9Z,12Z)/18:2(9Z,12Z)) [outerChloroplastEnvelopeMembrane] → Choline [cytosol] + H+, proton [cytosol] + [GP1001] PA(18:2(9Z,12Z)/18:2(9Z,12Z)) [outerChloroplastEnvelopeMembrane]. phospholipase D (EC 3.1.4.4), encoded by lcl_NC_048439.1_prot_XP_034695169.1_815.
- NADH + H+, proton + Dihydroxyacetone phosphate → NAD+ + sn-Glycerol 3-phosphate in the chloroplast. sn-Glycerol-3-phosphate:NAD+ 2-oxidoreductase (EC 1.1.1.8), encoded by LOC117928044 or lcl_NC_048443.1_prot_XP_034703701.1_2237 or lcl_NC_048444.1_prot_XP_034706645.1_582.
- sn-Glycerol 3-phosphate + Acyl-CoA ⇌ CoA + 2 H+, proton + 1-Acyl-sn-glycerol 3-phosphate in the chloroplast. acyl-CoA:sn-glycerol-3-phosphate 1-O-acyltransferase (EC 2.3.1.15), encoded by LOC117929257.
- Adenosine 5-triphosphate + H+, proton + Ethanolamine → Adenosine 5-diphosphate + Ethanolamine phosphate in the chloroplast. ATP:ethanolamine O-phosphotransferase (EC 2.7.1.82), encoded by Potri.002G063700 or Potri.005G197500 or Potri.003G193000 or Potri.001G032000 or Potri.006G120700. Evidence and GPR from Uniprot or BRENDA
- NADP+ + sn-Glycerol 3-phosphate → NADPH + H+, proton + Dihydroxyacetone phosphate in the chloroplast. sn-glycerol-3-phosphate:NADP+ 2-oxidoreductase (EC 1.1.1.94), encoded by lcl_NC_048443.1_prot_XP_034703701.1_2237. Evidence and GPR from Uniprot or BRENDA

Subsystem: glycerophospholipid metabolism